Organism: Homo sapiens
Category: Metabolic

Reactions and transport:
1. NADH + Dihydroxyacetone phosphate + Hydrogen Ion => NAD + Glycerol 3-phosphate; enzyme: Glycerol-3-phosphate dehydrogenase [NAD(+)], cytoplasmic (GPD1)
2. Eicosanoyl-CoA + Glycerol 3-phosphate => Coenzyme A + LPA(20:0/0:0); enzyme: Glycerol-3-phosphate acyltransferase 1, mitochondrial (GPAM)
3. LPA(20:0/0:0) + Dihomo-gamma-Linolenoyl-CoA => Coenzyme A + PA(20:0/20:3(8Z,11Z,14Z)); enzyme: 1-acyl-sn-glycerol-3-phosphate acyltransferase alpha (AGPAT1)
4. Water + PA(20:0/20:3(8Z,11Z,14Z)) => DG(20:0/20:3(8Z,11Z,14Z)/0:0) + Phosphate; enzyme: Phosphatidate phosphatase LPIN1 (LPIN1)
5. DG(20:0/20:3(8Z,11Z,14Z)/0:0) + alpha-Linolenoyl-CoA => Coenzyme A + TG(20:0/20:3(8Z,11Z,14Z)/18:3(9Z,12Z,15Z)); enzyme: Diacylglycerol O-acyltransferase 1 (DGAT1)

Linked pathways:
Glycolysis via Dihydroxyacetone phosphate

Proteins:
Glycerol-3-phosphate acyltransferase 1, mitochondrial (GPAM, Q9HCL2); Glycerol-3-phosphate dehydrogenase [NAD(+)], cytoplasmic (GPD1, P21695); 1-acyl-sn-glycerol-3-phosphate acyltransferase alpha (AGPAT1, Q99943); Diacylglycerol O-acyltransferase 1 (DGAT1, O75907); Phosphatidate phosphatase LPIN1 (LPIN1, Q14693)

Metabolites:
Coenzyme A; DG(20:0/20:3(8Z,11Z,14Z)/0:0); Dihomo-gamma-Linolenoyl-CoA; Dihydroxyacetone phosphate; Eicosanoyl-CoA; Glycerol 3-phosphate; Hydrogen Ion; LPA(20:0/0:0); NAD; NADH; PA(20:0/20:3(8Z,11Z,14Z)); Phosphate; TG(20:0/20:3(8Z,11Z,14Z)/18:3(9Z,12Z,15Z)); Water; alpha-Linolenoyl-CoA

Summary:
A triglyceride (TG, triacylglycerol, TAG, or triacylglyceride) is an ester derived from glycerol and three fatty acids. Triglycerides are the main constituents of body fat in humans and other animals, as well as vegetable fat. They are also present in the blood to enable the bidirectional transference of adipose fat and blood glucose from the liver, and are a major component of human skin oils. (Wikipedia) De novo biosynthesis of triglycerides is also known as the phosphatidic acid pathway, and it is mainly associated with the liver and adipose tissue. All membrane-localized enzymes are coloured dark green in the image. First, dihydroxyacetone phosphate (or glycerone phosphate) from glycolysis is used by the cytosolic enzyme glycerol-3-phosphate dehydrogenase [NAD(+)] to synthesize sn-glycerol 3-phosphate. Second, the mitochondrial outer membrane enzyme glycerol-3-phosphate acyltransferase esterifies an acyl-group to the sn-1 position of sn-glycerol 3-phosphate to form 1-acyl-sn-glycerol 3-phosphate (lysophosphatidic acid or LPA). The next three steps are localized to the endoplasmic reticulum membrane. The enzyme 1-acyl-sn-glycerol-3-phosphate acyltransferase converts LPA into phosphatidic acid (1,2-diacyl-sn-glycerol 3-phosphate) by esterifying an acyl-group to the sn-2 position of the glycerol backbone. Next, magnesium-dependent phosphatidate phosphatase catalyzes the conversion of phosphatidic acid into diacylglycerol. Last, the enzyme diacylglycerol O-acyltransferase synthesizes triacylglycerol from diacylglycerol and a fatty acyl-CoA.

References:
PMID 18238778, PMID 21873652, PMID 16214399, PMID 8944226, PMID 24549054, PMID 7772607, PMID 14702039, PMID 17974005

Pathway: De Novo Triacylglycerol Biosynthesis TG(20:0/20:3(8Z,11Z,14Z)/18:3(9Z,12Z,15Z)) (SMP0033831, PW034733)